EMBL GEMs Prevotella brevis ATCC 19188: Nucleotide Salvage Pathway
Organism: Prevotella brevis ATCC 19188
92 reactions and 41 genes.
The model file names no subsystems; reactions are grouped by the subsystem or pathway that their identifiers have in BiGG, VMH, KEGG or MetaCyc, so a group may be only a fragment of its pathway.

- 2',3'-Cyclic UMP + H2O -> 3'-UMP + H+ in the periplasm. 2',3'-cyclic-nucleotide phosphodiesterase (UMP) (periplasm) (EC 3.1.4.16), encoded by WP_027456065.1.
- 3'-UMP + H2O -> Phosphate + Uridine in the periplasm. 3'-nucleotidase (UMP) (periplasm) (EC 3.1.3.6), encoded by WP_027456065.1.
- 2',3'-Cyclic CMP + H2O -> 3'-cmp + H+ in the periplasm. 2',3'-cyclic-nucleotide phosphodiesterase (CMP) (periplasm) (EC 3.1.4.16), encoded by WP_027456065.1.
- 3'-cmp + H2O -> Cytidine + Phosphate in the periplasm. 3'-nucleotidase (CMP) (periplasm) (EC 3.1.3.6), encoded by WP_027456065.1.
- 2',3'-Cyclic AMP + H2O -> 3'-AMP + H+ in the periplasm. 2',3'-cyclic-nucleotide phosphodiesterase (AMP) (periplasm) (EC 3.1.4.16), encoded by WP_027456065.1.
- 3'-AMP + H2O -> Adenosine + Phosphate in the periplasm. 3'-nucleotidase (AMP) (periplasm) (EC 3.1.3.6), encoded by WP_027456065.1.
- 2',3'-Cyclic GMP + H2O -> 3'-GMP + H+ in the periplasm. 2',3'-cyclic-nucleotide phosphodiesterase (GMP) (periplasm) (EC 3.1.4.16), encoded by WP_027456065.1.
- 3'-GMP + H2O -> Guanosine + Phosphate in the periplasm. 3'-nucleotidase (GMP) (periplasm) (EC 3.1.3.6), encoded by WP_027456065.1.
- AMP + ATP <-> 2 ADP in the cytosol. Adenylate kinase (EC 2.7.4.3), encoded by WP_027449929.1.
- AMP + GTP <-> ADP + GDP in the cytosol. Adentylate kinase (GTP) (EC 2.7.4.4), encoded by WP_027449929.1 or WP_027454595.1.
- 2 ATP + H+ -> P1,P4-Bis(5'-adenosyl) tetraphosphate + Diphosphate in the cytosol. Ap4A synthetase (EC 2.7.7), encoded by WP_027455966.1.
- P1,P4-Bis(5'-adenosyl) tetraphosphate + H2O -> 2 ADP + 2 H+ in the cytosol. Ap4A hydrolase (EC 3.6.1.41), no gene assigned.
- ATP + H+ + H2O -> ITP + Ammonium in the cytosol. ATP amine hydrolysis (spontaneous) (EC 3.5.4.18), spontaneous (no gene).
- AMP + ITP <-> ADP + IDP in the cytosol. Adentylate kinase (ITP), encoded by WP_027449929.1.
- H2O + ITP -> H+ + IDP + Phosphate in the cytosol. Nucleoside-triphosphatase (ITP) (EC 3.6.1.5), encoded by WP_027455953.1.
- H2O + ITP -> H+ + IMP + Diphosphate in the cytosol. Nucleoside triphosphate pyrophosphorylase (itp) (EC 3.6.1.8), encoded by WP_027455980.1 or WP_027456207.1.
- H2O + IMP -> Inosine + Phosphate in the cytosol. 5'-nucleotidase (IMP) (EC 3.1.3.5), encoded by WP_027454898.1 or WP_081778451.1.
- Inosine + Phosphate <-> Hypoxanthine + Alpha-D-Ribose 1-phosphate in the cytosol. Purine-nucleoside phosphorylase (Inosine) (EC 2.4.2.15), encoded by WP_027455160.1 or WP_052342132.1.
- Hypoxanthine + 5-Phospho-alpha-D-ribose 1-diphosphate -> IMP + Diphosphate in the cytosol. Hypoxanthine phosphoribosyltransferase (Hypoxanthine) (EC 2.4.2.8), encoded by WP_027454985.1.
- Deoxyinosine + Phosphate <-> 2-Deoxy-D-ribose 1-phosphate + Hypoxanthine in the cytosol. Purine-nucleoside phosphorylase (Deoxyinosine) (EC 2.4.2.4), encoded by WP_027455160.1 or WP_052342132.1.
- Deoxyuridine + Phosphate <-> 2-Deoxy-D-ribose 1-phosphate + Uracil in the cytosol. Deoxyuridine phosphorylase (EC 2.4.2.4), encoded by WP_027455160.1 or WP_052342132.1.
- Deoxyadenosine + Phosphate <-> 2-Deoxy-D-ribose 1-phosphate + Adenine in the cytosol. Purine-nucleoside phosphorylase (Deoxyadenosine) (EC 2.4.2.1), encoded by WP_027455160.1 or WP_052342132.1.
- Deoxyguanosine + Phosphate <-> 2-Deoxy-D-ribose 1-phosphate + Guanine in the cytosol. Purine-nucleoside phosphorylase (Deoxyguanosine) (EC 2.4.2.4), encoded by WP_027455160.1 or WP_052342132.1.
- Phosphate + Thymidine <-> 2-Deoxy-D-ribose 1-phosphate + Thymine in the cytosol. Thymidine phosphorylase (EC 2.4.2.4), no gene assigned.
- Guanine + H+ + H2O -> Ammonium + Xanthine in the cytosol. Guanine deaminase (EC 3.5.4.3), encoded by WP_027454917.1.
- Phosphate + Xanthosine <-> Alpha-D-Ribose 1-phosphate + Xanthine in the cytosol. Purine-nucleoside phosphorylase (Xanthosine) (EC 2.4.2.1), encoded by WP_027455160.1 or WP_052342132.1.
- Adenosine + Phosphate <-> Adenine + Alpha-D-Ribose 1-phosphate in the cytosol. Purine-nucleoside phosphorylase (Adenosine) (EC 2.4.2.1), encoded by WP_027455160.1 or WP_052342132.1.
- Adenine + 5-Phospho-alpha-D-ribose 1-diphosphate -> AMP + Diphosphate in the cytosol. Adenine phosphoribosyltransferase (EC 2.4.2.8), encoded by WP_027450869.1.
- Guanosine + Phosphate <-> Guanine + Alpha-D-Ribose 1-phosphate in the cytosol. Purine-nucleoside phosphorylase (Guanosine) (EC 2.4.2.15), encoded by WP_027455160.1 or WP_052342132.1.
- Guanine + 5-Phospho-alpha-D-ribose 1-diphosphate -> GMP + Diphosphate in the cytosol. Guanine phosphoribosyltransferase (EC 2.4.2.8), encoded by WP_027450869.1 or WP_027454985.1.
- ATP + GMP <-> ADP + GDP in the cytosol. Guanylate kinase (GMP:ATP) (EC 2.7.4.8), encoded by WP_027454595.1.
- GMP + H2O -> Guanosine + Phosphate in the cytosol. 5'-nucleotidase (GMP) (EC 3.1.3.5), encoded by WP_027454898.1 or WP_081778451.1.
- 5-Phospho-alpha-D-ribose 1-diphosphate + Xanthine -> Diphosphate + Xanthosine 5'-phosphate in the cytosol. Xanthine phosphoribosyltransferase (EC 2.4.2.8), encoded by WP_027455588.1.
- H2O + Xanthosine 5'-phosphate -> Phosphate + Xanthosine in the cytosol. 5'-nucleotidase (XMP) (EC 3.1.3.5), encoded by WP_027454898.1 or WP_081778451.1.
- 5-Phospho-alpha-D-ribose 1-diphosphate + Uracil -> Diphosphate + UMP in the cytosol. Uracil phosphoribosyltransferase (EC 2.4.2.9), encoded by WP_027455597.1.
- H2O + UMP -> Phosphate + Uridine in the cytosol. 5'-nucleotidase (UMP) (EC 3.1.3.5), encoded by WP_027454898.1 or WP_027456056.1 or WP_081778451.1.
- ATP + Uridine -> ADP + H+ + UMP in the cytosol. Uridine kinase  ATPUridine (EC 2.7.1.48), encoded by WP_027449973.1 or WP_027455825.1.
- ATP + UMP <-> ADP + UDP in the cytosol. UMP kinase (EC 2.7.4.4), encoded by WP_027449034.1 or WP_027454539.1.
- GTP + Uridine -> GDP + H+ + UMP in the cytosol. Uridine kinase (GTP:Uridine) (EC 2.7.1.48), encoded by WP_027449973.1 or WP_027455825.1.
- Cytosine + H+ + H2O -> Ammonium + Uracil in the cytosol. Cytosine deaminase (EC 3.5.4.1), encoded by WP_027449031.1.
- ATP + CMP <-> ADP + CDP in the cytosol. Cytidylate kinase (CMP) (EC 2.7.4.25), encoded by WP_027454539.1.
- CDP + Reduced thioredoxin -> DCDP + H2O + Oxidized thioredoxin in the cytosol. Ribonucleoside-diphosphate reductase (CDP) (EC 1.17.4.1), encoded by WP_027449039.1.
- ATP + DCMP <-> ADP + DCDP in the cytosol. Cytidylate kinase (dCMP) (EC 2.7.4.25), encoded by WP_027454539.1.
- 2 GTP -> 2 Diphosphate + Cyclic diguanosine monophosphate in the cytosol. Diguanylate cyclase, encoded by WP_027449002.1 or WP_027449457.1 or WP_027450450.1 or WP_027450627.1 or WP_027455223.1.
- GTP + 2 H2O -> GMP + 2 H+ + 2 Phosphate in the cytosol. GTP diphosphohydrolase (EC 3.6.1.5), encoded by WP_027454683.1.
- GTP + H+ + H2O -> Ammonium + XTP in the cytosol. GTP amine hydrolysis (spontaneous), spontaneous (no gene).
- H2O + XTP -> H+ + Diphosphate + Xanthosine 5'-phosphate in the cytosol. Nucleoside triphosphate pyrophosphorylase (xtp) (EC 3.6.1.66), encoded by WP_027456207.1.
- H2O + 5-Phosphoguanylyl(3->5)guanosine -> 2 GMP + H+ in the cytosol. Linear diguanylate phosphodiesterase, no gene assigned.
- ATP + UDP <-> ADP + UTP in the cytosol. Nucleoside-diphosphate kinase (ATP:UDP) (EC 2.7.4.6), no gene assigned.
- H2O + UTP -> H+ + Diphosphate + UMP in the cytosol. Nucleoside triphosphate pyrophosphorylase (utp) (EC 3.6.1.8), encoded by WP_027455980.1.
- Reduced thioredoxin + UTP -> DUTP + H2O + Oxidized thioredoxin in the cytosol. Ribonucleoside triphosphate reductase  UTP (EC 1.17.4.2), encoded by WP_027449435.1 or WP_027454672.1 or WP_081778328.1.
- DUTP + H2O -> DUMP + H+ + Diphosphate in the cytosol. DUTP diphosphatase (EC 3.6.1.23), encoded by WP_027455980.1 or WP_044108919.1.
- DUMP + H2O -> Deoxyuridine + Phosphate in the cytosol. 5'-nucleotidase (dUMP) (EC 3.1.3.89), encoded by WP_027454898.1 or WP_027456056.1 or WP_081778451.1.
- ATP + Deoxyuridine -> ADP + DUMP + H+ in the cytosol. Deoxyuridine kinase (ATP:Deoxyuridine) (EC 2.7.1.21), encoded by WP_044109396.1.
- DUMP + 5,10-Methylenetetrahydrofolate -> 7,8-Dihydrofolate + DTMP in the cytosol. Thymidylate synthase (EC 2.1.1.45), encoded by WP_027454550.1.
- ATP + DTMP <-> ADP + DTDP in the cytosol. DTMP kinase (EC 2.7.4.9), no gene assigned.
- ATP + DTDP <-> ADP + DTTP in the cytosol. Nucleoside-diphosphate kinase (ATP:dTDP) (EC 2.7.4.6), no gene assigned.
- DTTP + H2O -> DTMP + H+ + Diphosphate in the cytosol. Nucleoside triphosphate pyrophosphorylase (dttp) (EC 3.6.1.19), encoded by WP_027455980.1.
- DTMP + H2O -> Phosphate + Thymidine in the cytosol. 5'-nucleotidase (dTMP) (EC 3.1.3.89), encoded by WP_027454898.1 or WP_027456056.1 or WP_081778451.1.
- ATP + Thymidine -> ADP + DTMP + H+ in the cytosol. Thymidine kinase (ATP:thymidine) (EC 2.7.1.21), encoded by WP_044109396.1.
- ATP + DUMP <-> ADP + DUDP in the cytosol. Uridylate kinase (dUMP) (EC 2.7.4.9), encoded by WP_027454539.1.
- ATP + H+ + Nicotinate D-ribonucleotide <-> Deamino-NAD+ + Diphosphate in the cytosol. Nicotinate-nucleotide adenylyltransferase (EC 2.7.7.18), encoded by WP_027454769.1 or WP_044108995.1.
- CMP + H2O -> Cytidine + Phosphate in the cytosol. 5'-nucleotidase (CMP) (EC 3.1.3.91), encoded by WP_027454898.1 or WP_081778451.1.
- Cytidine + H+ + H2O -> Ammonium + Uridine in the cytosol. Cytidine deaminase (EC 3.5.4.5), encoded by WP_027450349.1.
- ATP + Cytidine -> ADP + CMP + H+ in the cytosol. ATP:cytidine 5'-phosphotransferase (EC 2.7.1.48), encoded by WP_027455825.1.
- Cytidine + GTP -> CMP + GDP + H+ in the cytosol. Cytidine kinase (GTP) (EC 2.7.1.48), encoded by WP_027449973.1 or WP_027455825.1.
- AMP + H2O -> Adenosine + Phosphate in the cytosol. 5'-nucleotidase (AMP) (EC 3.1.3.5), encoded by WP_027454898.1 or WP_081778451.1.
- Adenosine + ATP -> ADP + AMP + H+ in the cytosol. Adenosine kinase (EC 2.7.1.74), encoded by WP_027449929.1 or WP_027455486.1.
- GTP + H2O -> GDP + H+ + Phosphate in the cytosol. Nucleoside-triphosphatase (GTP) (EC 3.6.5.6), encoded by WP_027455953.1.
- CTP + H2O -> CDP + H+ + Phosphate in the cytosol. Nucleoside-triphosphatase (CTP) (EC 3.6.1.5), encoded by WP_027455953.1.
- GTP + H2O -> GMP + H+ + Diphosphate in the cytosol. Nucleoside triphosphate pyrophosphorylase (gtp) (EC 3.6.1.8), encoded by WP_027455980.1.
- CTP + H2O -> CMP + H+ + Diphosphate in the cytosol. Nucleoside triphosphate pyrophosphorylase (ctp) (EC 3.6.1.8), encoded by WP_027455980.1.
- ATP + H2O -> AMP + H+ + Diphosphate in the cytosol. Nucleoside triphosphate pyrophosphorylase (atp) (EC 3.6.1.8), encoded by WP_027455980.1.
- ADP + Reduced thioredoxin -> DADP + H2O + Oxidized thioredoxin in the cytosol. Ribonucleoside-diphosphate reductase (ADP) (EC 1.17.4.1), encoded by WP_027449039.1.
- ATP + DAMP <-> ADP + DADP in the cytosol. Deoxyadenylate kinase (EC 2.7.4.3), encoded by WP_027449929.1 or WP_027454993.1.
- GDP + Reduced thioredoxin -> DGDP + H2O + Oxidized thioredoxin in the cytosol. Ribonucleoside-diphosphate reductase (GDP) (EC 1.17.4.1), encoded by WP_027449039.1.
- ATP + DGMP <-> ADP + DGDP in the cytosol. Deoxyguanylate kinase (dGMP:ATP) (EC 2.7.4.8), encoded by WP_027454595.1.
- Reduced thioredoxin + UDP -> DUDP + H2O + Oxidized thioredoxin in the cytosol. Ribonucleoside-diphosphate reductase (UDP) (EC 1.17.4.1), encoded by WP_027449039.1.
- ATP + Reduced thioredoxin -> DATP + H2O + Oxidized thioredoxin in the cytosol. Ribonucleoside triphosphate reductase  ATP (EC 1.17.4.2), encoded by WP_027449435.1 or WP_027454672.1 or WP_081778328.1.
- DATP + H+ + H2O -> DITP + Ammonium in the cytosol. DATP amine hydrolysis (spontaneous), spontaneous (no gene).
- DITP + H2O -> DIMP + H+ + Diphosphate in the cytosol. Nucleoside triphosphate pyrophosphorylase (ditp) (EC 3.6.1.66), encoded by WP_027455980.1 or WP_027456207.1.
- DIMP + H2O -> Deoxyinosine + Phosphate in the cytosol. 5'-nucleotidase (dIMP), no gene assigned.
- DATP + H2O -> DAMP + H+ + Diphosphate in the cytosol. Nucleoside triphosphate pyrophosphorylase (datp) (EC 3.6.1.19), encoded by WP_027455980.1.
- DAMP + H2O -> Deoxyadenosine + Phosphate in the cytosol. 5'-nucleotidase (dAMP) (EC 3.1.3.89), encoded by WP_027454898.1 or WP_081778451.1.
- GTP + Reduced thioredoxin -> DGTP + H2O + Oxidized thioredoxin in the cytosol. Ribonucleoside triphosphate reductase  GTP (EC 1.17.4.2), encoded by WP_027449435.1 or WP_027454672.1 or WP_081778328.1.
- DGTP + H2O -> DGMP + H+ + Diphosphate in the cytosol. Nucleoside triphosphate pyrophosphorylase (dgtp) (EC 3.6.1.19), encoded by WP_027455980.1.
- DGMP + H2O -> Deoxyguanosine + Phosphate in the cytosol. 5'-nucleotidase (dGMP) (EC 3.1.3.89), encoded by WP_027454898.1 or WP_081778451.1.
- DGTP + H2O -> Deoxyguanosine + Inorganic triphosphate in the cytosol. Nucleoside triphosphate tripolyhydrolase (EC 3.1.5.1), encoded by WP_027454379.1.
- CTP + Reduced thioredoxin -> DCTP + H2O + Oxidized thioredoxin in the cytosol. Ribonucleoside triphosphate reductase  CTP (EC 1.17.4.2), encoded by WP_027449435.1 or WP_027454672.1 or WP_081778328.1.
- DCTP + H2O -> DCMP + H+ + Diphosphate in the cytosol. Nucleoside triphosphate pyrophosphorylase (dctp) (EC 3.6.1.65), encoded by WP_027455980.1.
- DCMP + H2O -> Deoxycytidine + Phosphate in the cytosol. 5'-nucleotidase (dCMP) (EC 3.1.3.89), encoded by WP_027454898.1 or WP_081778451.1.
- Deoxycytidine + H+ + H2O -> Deoxyuridine + Ammonium in the cytosol. Deoxycytidine deaminase (EC 3.5.4.5), encoded by WP_027450349.1.

Genes: WP_027456065.1, WP_027449929.1, WP_027454595.1, WP_027455486.1, WP_027450869.1, WP_027455966.1, WP_027449031.1, WP_027450349.1, WP_027455825.1, WP_027449973.1, WP_027454539.1, WP_027454993.1, WP_027449002.1, WP_027449457.1, WP_027450450.1, WP_027450627.1, WP_027455223.1, WP_044109396.1, WP_027455160.1, WP_052342132.1, WP_027455980.1, WP_044108919.1, WP_027454683.1, WP_027454917.1, WP_027454985.1, WP_027454769.1, WP_044108995.1, WP_027454898.1, WP_027456056.1, WP_081778451.1, WP_027455953.1, WP_027456207.1, WP_027454379.1, WP_027449039.1, WP_027449435.1, WP_027454672.1, WP_081778328.1, WP_027454550.1, WP_027449034.1, WP_027455597.1, WP_027455588.1